One subsystem of EMBL GEMs Collinsella ihuae GD8, a genome-scale metabolic model of Collinsella ihuae GD8: 5 reactions and 4 genes.
The model file names no subsystems; reactions are grouped by the subsystem or pathway that their identifiers have in BiGG, VMH, KEGG or MetaCyc, so a group may be only a fragment of its pathway.

1. Allantoinase, EC 3.5.2.5
   Allantoin + H2O -> Allantoate + H+  (cytosol)
   Genes: WP_066829414.1

2. Carbamate kinase, EC 2.7.2.2
   ATP + CO2 + Ammonium <-> ADP + Carbamoyl phosphate + 2 H+  (cytosol)
   Genes: WP_066834045.1

3. Nitric oxide reductase (rubredoxin)
   2 H+ + 2 Nitric oxide + 2 Rubredoxin reduced -> H2O + Nitrous oxide + 2 Rubredoxin oxidized  (cytosol)
   Genes: WP_066831290.1 and WP_066834651.1

4. Nitrite Reductase (Ubiquinole-8, periplasm)
   3 Ubiquinol-8 [cytosol] + 2 H+ [periplasm] + Nitrite [periplasm] -> 3 Ubiquinone-8 [cytosol] + 2 H2O [periplasm] + Ammonium [periplasm]

5. Ureidoglycolate hydrolase, EC 3.5.3.19
   2 H+ + H2O + (-)-Ureidoglycolate -> CO2 + Glyoxylate + 2 Ammonium  (cytosol)

Subsystem: Nitrogen metabolism